N-Glycan biosynthesis in Thermoplasma volcanium (strain ATCC 51530 / DSM 4299 / JCM 9571 / NBRC 15438 / GSS1)
Subsystem of Path2Models BMID000000141411, a genome-scale metabolic model of Thermoplasma volcanium (strain ATCC 51530 / DSM 4299 / JCM 9571 / NBRC 15438 / GSS1). It holds 2 reactions and 2 genes.
The model assigns no subsystems; reactions are grouped by the KEGG pathway of their KEGG reaction, so a group may be only a fragment of its pathway. Arrows are two-way because the pipeline did not curate directions.

- Dolichyl diphosphate + MNXM9288 <-> Protein asparagine + MNXM9308 in the intracellular. R05976_c (EC 2.4.99.18), encoded by TVG_RS06495 [TVN1212].
- H(+) + GDP-alpha-D-mannose + Dolichyl phosphate <-> Dolichyl phosphate D-mannose + GDP(2-) in the intracellular. GDPmannose:dolichyl-phosphate O-beta-D-mannosyltransferase (EC 2.4.1.83), encoded by TVG_RS04600 [TVN0854].